Degradation of aromatic compounds - Scytonema sp. HK-05
KEGG pathway scyt01220
Organism: Scytonema sp. HK-05 (Prokaryotes > Bacteria > Cyanobacteriota > Scytonema)
Projected from a reference pathway through KEGG orthologs, so not all of it need apply to this organism.
Class: Pathway map

[Reactions]
* Catechol => cis,cis-Muconate. Catechol + Oxygen <=> cis,cis-Muconate (R00817, EC 1.13.11.1). Catalysed by catechol 1,2-dioxygenase: SAMD_79980.
* Toluene => Benzyl alcohol. Benzyl alcohol + 2 Oxidized ferredoxin + H2O <=> Toluene + Oxygen + 2 Reduced ferredoxin + 2 H+ (R02550, EC 1.14.13.-). Catalysed by toluene monooxygenase system protein A: tmoA (SAMD_21820); toluene monooxygenase system protein B: tmoB (SAMD_21830); toluene monooxygenase system ferredoxin subunit: SAMD_21840; toluene monooxygenase system protein D: tmoD (SAMD_21850); toluene monooxygenase system protein E: tmoE (SAMD_21860).
* 4-Methylcatechol => 3-Methyl-cis,cis-hexadienedioate. 4-Methylcatechol + Oxygen <=> 3-Methyl-cis,cis-hexadienedioate (R05299, EC 1.13.11.1). Catalysed by catechol 1,2-dioxygenase: SAMD_79980.
* 4-Hydroxybenzoate => 3,4-Dihydroxybenzoate. 4-Hydroxybenzoate + Oxygen + NADPH + H+ <=> 3,4-Dihydroxybenzoate + NADP+ + H2O (R01298, EC 1.14.13.2). Catalysed by p-hydroxybenzoate 3-monooxygenase: pobA (SAMD_63830).
* Toluene => 3-Cresol. Toluene + Oxygen + NADPH + H+ <=> 3-Cresol + NADP+ + H2O (R03562, EC 1.14.13.-). Catalysed by toluene monooxygenase system protein A: tmoA; toluene monooxygenase system protein B: tmoB; toluene monooxygenase system ferredoxin subunit: SAMD_21840; toluene monooxygenase system protein D: tmoD; toluene monooxygenase system protein E: tmoE.
* Toluene => 4-Cresol. Toluene + NADH + H+ + Oxygen <=> 4-Cresol + NAD+ + H2O (R05666, EC 1.14.13.236). Catalysed by toluene monooxygenase system protein A: tmoA; toluene monooxygenase system protein B: tmoB; toluene monooxygenase system ferredoxin subunit: SAMD_21840; toluene monooxygenase system protein D: tmoD; toluene monooxygenase system protein E: tmoE.
* Phenol => 4-Hydroxybenzoate. 4-Hydroxybenzoate <=> Phenol + CO2 (R01238, EC 4.1.1.61). Catalysed by flavin prenyltransferase: SAMD_30600.
* epsilon-Caprolactone => 6-Hydroxyhexanoic acid. epsilon-Caprolactone + H2O <=> 6-Hydroxyhexanoic acid (R03751, EC 3.1.1.17). Catalysed by gluconolactonase: SAMD_34290, SAMD_57140.
* 1-Hydroxymethylnaphthalene => 1-Naphthaldehyde. 1-Hydroxymethylnaphthalene + NAD+ <=> 1-Naphthaldehyde + NADH + H+ (R06917, EC 1.1.1.1). Catalysed by S-(hydroxymethyl)glutathione dehydrogenase / alcohol dehydrogenase: SAMD_36920; alcohol dehydrogenase, propanol-preferring: SAMD_43340.
* (2-Naphthyl)methanol => 2-Naphthaldehyde. (2-Naphthyl)methanol + NAD+ <=> 2-Naphthaldehyde + NADH + H+ (R06927, EC 1.1.1.1). Catalysed by S-(hydroxymethyl)glutathione dehydrogenase / alcohol dehydrogenase: SAMD_36920; alcohol dehydrogenase, propanol-preferring: SAMD_43340.
